Thiamine metabolism in Dialister sp. CAG:357
Subsystem of 1262869.0 (lanl/friendlyNets), a genome-scale metabolic model of Dialister sp. CAG:357. It holds 7 reactions and 4 genes.
The model file names no subsystems; reactions are grouped by the subsystem or pathway that their identifiers have in BiGG, VMH, KEGG or MetaCyc, so a group may be only a fragment of its pathway.

reaction | equation | compartment | EC | gene rule | PMID
ATP:4-amino-5-hydroxymethyl-2-methylpyrimidine 5-phosphotransferase | Toxopyrimidine + ATP => 4-Amino-5-phosphomethyl-2-methylpyrimidine + ADP + H+ | cytosol | 2.7.1.49 | CDD80755.1 | -
ATP:4-amino-2-methyl-5-phosphomethylpyrimidine phosphotransferase | ATP + H+ + 4-Amino-5-phosphomethyl-2-methylpyrimidine => ADP + 4-Amino-2-methyl-5-diphosphomethylpyrimidine | cytosol | 2.7.4.7 | CDD80755.1 | -
2-methyl-4-amino-5-hydroxymethylpyrimidine-diphosphate:4-methyl-5-(2-phosphoethyl)-thiazole 2-methyl-4-aminopyridine-5-methenyltransferase | 4-Methyl-5--2-phosphoethyl-thiazole + 4-Amino-2-methyl-5-diphosphomethylpyrimidine => Thiamine phosphate + PPi | cytosol | 2.5.1.3 | CDD80913.1 | -
ATP:thiamin-phosphate phosphotransferase | ATP + H+ + Thiamine phosphate => TPP + ADP | cytosol | 2.7.4.16 | CDD78726.1 | -
thiamine-phosphate diphosphorylase | 2-(2-Carboxy-4-methylthiazol-5-yl)ethyl phosphate + 2 H+ + 4-Amino-2-methyl-5-diphosphomethylpyrimidine => CO2 + PPi + Thiamine phosphate | cytosol | 2.5.1.3 | CDD80913.1 | -
ATP:4-methyl-5-(2-hydroxyethyl)-thiazole 2-phosphotransferase | 4-Methyl-5--2-hydroxyethyl-thiazole + ATP => ADP + H+ + 4-Methyl-5--2-phosphoethyl-thiazole | cytosol | 2.7.1.50 | CDD80914.1 | -
1-Deoxy-D-xylulose-5-phosphate pyruvate-lyase (carboxylating) | Pyruvate + H+ + Glyceraldehyde3-phosphate => CO2 + 1-deoxy-D-xylulose5-phosphate | cytosol | 2.2.1.7 | - | -